Pinene, camphor and geraniol degradation - Sinorhizobium meliloti Rm41
KEGG pathway smi00907
Organism: Sinorhizobium meliloti Rm41 (Prokaryotes > Bacteria > Alphaproteobacteria > Sinorhizobium)
Derived from the reference map by orthology, which does not show that the pathway is active here.
Class: Metabolism > Metabolism of terpenoids and polyketides

[Reactions]
- 3-Hydroxy-3-(4-methylpent-3-en-1-yl)glutaryl-CoA => 7-Methyl-3-oxo-6-octenoyl-CoA. 3-Hydroxy-3-(4-methylpent-3-en-1-yl)glutaryl-CoA <=> 7-Methyl-3-oxo-6-octenoyl-CoA + Acetate (R08090, EC 4.1.3.4). Catalysed by hydroxymethylglutaryl-CoA lyase: HMGCL (BN406_05948).
- (2E)-5-Methylhexa-2,4-dienoyl-CoA => 3-Hydroxy-5-methylhex-4-enoyl-CoA. (2E)-5-Methylhexa-2,4-dienoyl-CoA + H2O <=> 3-Hydroxy-5-methylhex-4-enoyl-CoA (R08093, EC 4.2.1.17). Catalysed by enoyl-CoA hydratase: fadB1 (BN406_03498); 3-hydroxyacyl-CoA dehydrogenase / enoyl-CoA hydratase / 3-hydroxybutyryl-CoA epimerase: fadB (BN406_00165).
- 3-Hydroxy-5-methylhex-4-enoyl-CoA => 5-Methyl-3-oxo-4-hexenoyl-CoA. 3-Hydroxy-5-methylhex-4-enoyl-CoA + NAD+ <=> 5-Methyl-3-oxo-4-hexenoyl-CoA + NADH + H+ (R08094, EC 1.1.1.35). Catalysed by 3-hydroxyacyl-CoA dehydrogenase / enoyl-CoA hydratase / 3-hydroxybutyryl-CoA epimerase: fadB.
- cis-2-Methyl-5-isopropylhexa-2,5-dienoyl-CoA => 3-Hydroxy-2,6-dimethyl-5-methylene-heptanoyl-CoA. cis-2-Methyl-5-isopropylhexa-2,5-dienoyl-CoA + H2O <=> 3-Hydroxy-2,6-dimethyl-5-methylene-heptanoyl-CoA (R06411, EC 4.2.1.17). Catalysed by enoyl-CoA hydratase: fadB1; 3-hydroxyacyl-CoA dehydrogenase / enoyl-CoA hydratase / 3-hydroxybutyryl-CoA epimerase: fadB.
- trans-2-Methyl-5-isopropylhexa-2,5-dienoyl-CoA => 3-Hydroxy-2,6-dimethyl-5-methylene-heptanoyl-CoA. trans-2-Methyl-5-isopropylhexa-2,5-dienoyl-CoA + H2O <=> 3-Hydroxy-2,6-dimethyl-5-methylene-heptanoyl-CoA (R06412, EC 4.2.1.17). Catalysed by enoyl-CoA hydratase: fadB1; 3-hydroxyacyl-CoA dehydrogenase / enoyl-CoA hydratase / 3-hydroxybutyryl-CoA epimerase: fadB.
